One subsystem of 161899.3 (emmamglass/ProbioticsAndWomensHealth), a genome-scale metabolic model of Corynebacterium singulare: 22 reactions and 19 genes.
The model file names no subsystems; reactions are grouped by the subsystem or pathway that their identifiers have in BiGG, VMH, KEGG or MetaCyc, so a group may be only a fragment of its pathway.
Gene identifiers with a prefix, such as csx:CSING_06225, appear to be sequence matches in KEGG and can belong to other species.

1. Menf, EC 5.4.4.2, 5.4.99.6
   Chorismate ⇌ Isochorismate  (cytosol)
   Genes: csx:CSING_06225

2. Sephchc Synthase, EC 2.2.1.9
   2-Oxoglutarate + H+ + Isochorismate → 2-Succinyl-5-enolpyruvyl-6-hydroxy-3-cyclohexene-1-carboxylate + CO2  (cytosol)
   Genes: csx:CSING_01930

3. R08774, EC 2.1.1.201
   2-Polyprenyl-6-methoxy-1,4-benzoquinone + S-Adenosyl-L-methionine ⇌ 2-Polyprenyl-3-methyl-6-methoxy-1,4-benzoquinone + S-Adenosyl-homocysteine + H+  (cytosol)
   Genes: csx:CSING_01945 or mtua:CSH63_23305 or hmu:Hmuk_1274 or plh:VT85_06250

4. S-Adenosyl-L-Methione:Demethylmenaquinone Methyltransferase, EC 2.1.1.163
   2dmmq7 + S-Adenosyl-L-methionine ⇌ mql7 + S-Adenosyl-homocysteine + H+  (cytosol)
   Genes: csx:CSING_01945 or mtua:CSH63_23305 or hmu:Hmuk_1274 or plh:VT85_06250

5. S-adenosyl-L-methione:demethylmenaquinol methyltransferase, EC 2.1.1.163
   Demethylmenaquinol + S-Adenosyl-L-methionine ⇌ Menaquinol + S-Adenosyl-homocysteine + H+  (cytosol)
   Genes: csx:CSING_01945 or mtua:CSH63_23305 or hmu:Hmuk_1274 or plh:VT85_06250

6. R05614, EC 2.1.1.64
   2-Octaprenyl-3-methyl-5-hydroxy-6-methoxy-1,4-benzoquinone + S-Adenosyl-L-methionine ⇌ Ubiquinone-8 + S-Adenosyl-homocysteine + 3 H+  (cytosol)
   Genes: gog:C1280_12740

7. S-Adenosyl-L-Methionine:3-(All-Trans-Octaprenyl)Benzene-1,2-Diol 2-O-Methyltransferase, EC 2.1.1.222
   2-Octaprenyl-6-hydroxyphenol + S-Adenosyl-L-methionine ⇌ 2-Octaprenyl-6-methoxyphenol + S-Adenosyl-homocysteine + H+  (cytosol)
   Genes: gog:C1280_12740

8. S-Adenosyl-L-Methionine:3-Polyprenylcatechol 1-O-Methyltransferase;, EC 2.1.1.-, 2.1.1.222
   3-Polyprenylcatechol + S-Adenosyl-L-methionine ⇌ 2-Polyprenyl-6-methoxyphenol + S-Adenosyl-homocysteine + H+  (cytosol)
   Genes: gog:C1280_12740

9. R08781, EC 2.1.1.114, 2.1.1.64
   2-Polyprenyl-3-methyl-5-hydroxy-6-methoxy-1,4-benzoquinone + S-Adenosyl-L-methionine ⇌ S-Adenosyl-homocysteine + Q  (cytosol)
   Genes: gog:C1280_12740

10. Nadh:Menaquinone Oxidoreductase, EC 1.6.5.2
   NADH + H+ + mql7 ⇌ NAD + Menaquinol  (cytosol)
   Genes: cih:ATE47_03145

11. rxn03397_c, EC 2.1.1.201
   2-Octaprenyl-6-methoxy-1,4-benzoquinone + S-Adenosyl-L-methionine → 2-Octaprenyl-3-methyl-6-methoxy-1,4-benzoquinone + S-Adenosyl-homocysteine + H+  (cytosol)
   Genes: csx:CSING_01945 or mtua:CSH63_23305 or hmu:Hmuk_1274 or plh:VT85_06250

12. RXN-2562, EC 2.1.1.95
   delta-Tocopherol + S-Adenosyl-L-methionine → beta-Tocopherol + S-Adenosyl-homocysteine + H+  (cytosol)
   Genes: rul:UC8_29360

13. S-adenosyl-L-methionine:gamma-tocopherol 5-O-methyltransferase, EC 2.1.1.95
   gamma-Tocopherol + S-Adenosyl-L-methionine → Vitamin E + S-Adenosyl-homocysteine + H+  (cytosol)
   Genes: rul:UC8_29360

14. Tyrosine Transaminase, EC 2.6.1.1, 2.6.1.5, 2.6.1.57
   L-Tyrosine + 2-Oxoglutarate ⇌ L-Glutamate + p-hydroxyphenylpyruvate  (cytosol)
   Genes: csx:CSING_08805 or csx:CSING_00640 or csx:CSING_03625

15. R08588, EC 1.21.-.-
   Dehypoxanthine futalosine → Cyclic de-hypoxanthine futalosine + 2 H+  (cytosol)
   Genes: tts:Ththe16_1102

16. 4-Hydroxybenzoyl-CoA hydrolase, EC 3.1.2.23
   4-Hydroxybenzoyl-CoA + H2O → 4-Hydroxybenzoate + CoA + H+  (cytosol)
   Genes: btrm:SAMEA390648700749

17. (1R,6R)-6-hydroxy-2-succinylcyclohexa-2,4-diene-1-carboxylate hydrolyase (2-succinylbenzoate-forming), EC 4.2.1.113
   SHCHC → H2O + Succinylbenzoate  (cytosol)
   Genes: csx:CSING_01915

18. O-Succinylbenzoate:CoA ligase (AMP-forming), EC 6.2.1.26
   Succinylbenzoate + ATP + CoA → Succinylbenzoyl-CoA + PPi + AMP + H+  (cytosol)
   Genes: csx:CSING_01890

19. Naphthoate Synthase, EC 4.1.3.36
   H+ + Succinylbenzoyl-CoA ⇌ 1,4-Dihydroxy-2-naphthoyl-CoA + H2O  (cytosol)
   Genes: csx:CSING_01900

20. 1,4-dihydroxy-2-naphthoyl-CoA hydrolase, EC 3.1.2.28
   H2O + 1,4-Dihydroxy-2-naphthoyl-CoA → 1-4-Dihydroxy-2-naphthoate + CoA + H+  (cytosol)
   Genes: cfc:CFLV_06205

21. rxn04673, EC 2.5.1.-
   1-4-Dihydroxy-2-naphthoate + Phytyl diphosphate → Demethylphylloquinone + CO2 + PPi + 2 H+  (cytosol)
   Genes: csx:CSING_01860

22. rxn04674, EC 2.1.1.163
   Demethylphylloquinone + S-Adenosyl-L-methionine → Vitamin K1 + S-Adenosyl-homocysteine + H+  (cytosol)
   Genes: csx:CSING_01945 or mtua:CSH63_23305 or hmu:Hmuk_1274 or plh:VT85_06250

Genes: csx:CSING_06225, csx:CSING_01945, mtua:CSH63_23305, hmu:Hmuk_1274, plh:VT85_06250, csx:CSING_01890, csx:CSING_01900, cih:ATE47_03145, rul:UC8_29360, csx:CSING_08805, csx:CSING_00640, csx:CSING_03625, tts:Ththe16_1102, gog:C1280_12740, cfc:CFLV_06205, csx:CSING_01860, csx:CSING_01930, btrm:SAMEA390648700749, csx:CSING_01915

Subsystem: Ubiquinone and other terpenoid-quinone biosynthesis